One subsystem of P3_B1 (Mvgnu/glyclact), a genome-scale metabolic model of an organism or community that the file does not name: 3 reactions and 7 genes.
The model file names no subsystems; reactions are grouped by the subsystem or pathway that their identifiers have in BiGG, VMH, KEGG or MetaCyc, so a group may be only a fragment of its pathway.

- FMN C17H19N4O9P + H+ + NADPH => Flavin mononucleotide reduced C17H21N4O9P + NADP+ in the cytosol. FMN reductase  NADPH dependent, encoded by HABNMBOG_01462. MetaNetX MNXR99608.
- 2 H+ [cytosol] + Menaquinol 7 [cytosol] + 0.5 O2 [cytosol] => H2O [cytosol] + 2 H+ [extracellular space] + Menaquinone 7 [cytosol]. Menaquinol oxidase  71 protons, encoded by HABNMBOG_02152 and HABNMBOG_02153 and HABNMBOG_02154 and HABNMBOG_02155. MetaNetX MNXR97037.
- H+ + Menaquinone 7 + NADH => Menaquinol 7 + NAD+ in the cytosol. NADH dehydrogenase  Menaquinone 7  no proton, encoded by HABNMBOG_01532 or HABNMBOG_01533. Rhea 35559, 35560; MetaNetX MNXR101871.

Subsystem: Membrane bioenergetics